One subsystem of KG4_re.fbamodel (YunliEricHsieh/IMIC), a genome-scale metabolic model of an organism or community that the file does not name: 4 reactions and 3 genes.
The model file names no subsystems; reactions are grouped by the subsystem or pathway that their identifiers have in BiGG, VMH, KEGG or MetaCyc, so a group may be only a fragment of its pathway.

- H2O + N-Acetyl-D-glucosamine(anhydrous)N-Acetylmuramyl-tripeptide <-> L-alanine-D-glutamate-meso-2,6-diaminoheptanedioate + N-Acetyl-D-glucosamine(anhydrous)N-Acetylmuramic acid in the cytosol. N-Acetyl-D-glucosamine(anhydrous)N-Acetylmuramyl-tripeptide amidase, encoded by gene-HLX46_RS06530.
- H2O + 1,6-anhydrous-N-Acetylmuramyl-tripeptide <-> L-alanine-D-glutamate-meso-2,6-diaminoheptanedioate + 1,6-anhydrous-N-Acetylmuramate in the cytosol. anhydrous-N-Acetylmuramyl-tripeptide amidase, encoded by gene-HLX46_RS06530.
- H2O + 1,6-anhydrous-N-Acetylmuramyl-tetrapeptide <-> L-alanine-D-glutamate-meso-2,6-diaminoheptanedioate-D-alanine + 1,6-anhydrous-N-Acetylmuramate in the cytosol. anhydrous-N-Acetylmuramyl-tetrapeptide amidase, encoded by gene-HLX46_RS06530.
- H2O + three disacharide linked murein units (tetrapeptide crosslinked tetrapeptide (A2pm->D-ala) & tetrapeptide corsslinked tetrapeptide (A2pm->D-ala)) (middle of chain) <-> three disacharide linked murein units (tetrapeptide crosslinked tetrapeptide (A2pm->D-ala), one uncrosslinked tetrapaptide) (middle of chain) in the cytosol. murein D,D-endopeptidase (murein4px4px4p) (periplasm), encoded by gene-HLX46_RS07320 and gene-HLX46_RS06130.

Subsystem: Murein Recycling